# Starch and sucrose metabolism - Planctomyces sp. SH-PL14
KEGG pathway pls00500
Organism: Planctomyces sp. SH-PL14 (Prokaryotes > Bacteria > Planctomycetota > Planctomyces)
The steps and any description are KEGG's general ones. This genome's genes are matched to them by orthology.
Class: Metabolism > Carbohydrate metabolism

Trehalose biosynthesis, D-glucose-1P => trehalose (module M00565, complete in this genome):
(1) D-Glucose 1-phosphate => ADP-glucose. ATP + D-Glucose 1-phosphate <=> Diphosphate + ADP-glucose (R00948, EC 2.7.7.27). Catalysed by glucose-1-phosphate adenylyltransferase: glgC_1 (VT03_01570), glgC_2 (VT03_08645).
(2) ADP-glucose => Amylose. ADP-glucose + Amylose <=> ADP + Amylose (R02421, EC 2.4.1.21). Catalysed by starch synthase: glgA (VT03_24010).
(3) Amylose <=> Starch (R02110, EC 2.4.1.18). Catalysed by 1,4-alpha-glucan branching enzyme: glgB_2 (VT03_15240), glgB_1 (VT03_09005).
(4) Starch => Maltodextrin. Starch + n H2O <=> (n+1) Maltodextrin (R11261, EC 3.2.1.68). Catalysed by isoamylase: glgX_2 (VT03_15270), glgX_3 (VT03_32130), glgX_1 (VT03_10475).
(5) Maltodextrin <=> 1-alpha-D-[(1->4)-alpha-D-Glucosyl](n-1)-alpha-D-glucopyranoside (R01824, EC 5.4.99.15). Catalysed by (1->4)-alpha-D-glucan 1-alpha-D-glucosylmutase: treY (VT03_32125).
(6) 1-alpha-D-[(1->4)-alpha-D-Glucosyl](n-1)-alpha-D-glucopyranoside => alpha,alpha-Trehalose. 1-alpha-D-[(1->4)-alpha-D-Glucosyl](n-1)-alpha-D-glucopyranoside + H2O <=> alpha,alpha-Trehalose + Maltodextrin (R11256, EC 3.2.1.141). Catalysed by maltooligosyltrehalose trehalohydrolase: treZ_1 (VT03_05830), treZ_3 (VT03_32115).

Further reactions:
Starch => D-Glucose 1-phosphate. Starch + Orthophosphate <=> Amylose + D-Glucose 1-phosphate (R02111, EC 2.4.1.1). Catalysed by glycogen phosphorylase: glgP_1 (VT03_10460), glgP_2 (VT03_16025); 4-alpha-glucanotransferase: amyA (VT03_06090).
D-Glucose => D-Glucose 6-phosphate. ATP + D-Glucose <=> ADP + D-Glucose 6-phosphate (R00299, EC 2.7.1.2). Catalysed by glucokinase: glcK (VT03_14020), glkA_1 (VT03_12175), glkA_2 (VT03_13745).
D-Glucose 6-phosphate <=> D-Fructose 6-phosphate (R00771, EC 5.3.1.9). Catalysed by glucose-6-phosphate isomerase: pgiB (VT03_05145).
UDP-glucose + D-Glucose 6-phosphate => alpha,alpha'-Trehalose 6-phosphate. UDP-glucose + alpha-D-Glucose 6-phosphate <=> UDP + alpha,alpha'-Trehalose 6-phosphate (R02737, EC 2.4.1.15). Catalysed by trehalose 6-phosphate synthase/phosphatase: otsA (VT03_11095).
alpha,alpha'-Trehalose 6-phosphate => alpha,alpha-Trehalose. alpha,alpha'-Trehalose 6-phosphate + H2O <=> alpha,alpha-Trehalose + Orthophosphate (R02778, EC 3.1.3.12). Catalysed by trehalose 6-phosphate phosphatase: otsB (VT03_11090); trehalose 6-phosphate synthase/phosphatase: otsA.
alpha-Maltose 1-phosphate => Amylose. alpha-Maltose 1-phosphate + Amylose(n) <=> Orthophosphate + Amylose(n+2) (R09994, EC 2.4.99.16). Catalysed by starch synthase (maltosyl-transferring): glgE2 (VT03_15230).
Cellulose => Cellodextrin. Cellulose + H2O <=> Cellulose + Cellodextrin (R11307, EC 3.2.1.4). Catalysed by endoglucanase: celA (VT03_30970).
Cellodextrin <=> Cellobiose (R11308, EC 3.2.1.4). Catalysed by endoglucanase: celA.
Starch <=> Dextrin + Maltose (R02112, EC 3.2.1.1). Catalysed by maltose alpha-D-glucosyltransferase / alpha-amylase: treS_2 (VT03_32135), treS_1 (VT03_15235).
Maltose <=> alpha,alpha-Trehalose (R01557, EC 5.4.99.16). Catalysed by maltose alpha-D-glucosyltransferase / alpha-amylase: treS_2, treS_1.
Maltose => D-Glucose + Amylose. Amylose + n D-Glucose <=> n Maltose (R05196, EC 2.4.1.25). Catalysed by 4-alpha-glucanotransferase: amyA.
Maltodextrin => Maltose. Maltodextrin + H2O <=> Maltose (R11262, EC 3.2.1.1). Catalysed by maltose alpha-D-glucosyltransferase / alpha-amylase: treS_2, treS_1.
Sucrose => D-Glucose + D-Fructose. Sucrose + H2O <=> D-Fructose + D-Glucose (R00801, EC 3.2.1.26). Catalysed by beta-fructofuranosidase: scrB (VT03_25015).
D-Fructose => D-Fructose 6-phosphate. ATP + D-Fructose <=> ADP + D-Fructose 6-phosphate (R00760, EC 2.7.1.4). Catalysed by fructokinase: VT03_04025.
Sucrose 6-phosphate => D-Fructose + D-Glucose 6-phosphate. Sucrose 6-phosphate + H2O <=> D-Fructose + D-Glucose 6-phosphate (R03921, EC 3.2.1.26). Catalysed by beta-fructofuranosidase: scrB.

Modules complete in this genome:
Trehalose biosynthesis, D-glucose-1P => trehalose (M00565)
Glycogen biosynthesis, glucose-1P => glycogen/starch (M00854)
